Psychrobacter_sp_S18_bc14_testmultiplegenomes (TheMEMOLab/SalmonMicrobialGenomeAtlas_SMGA): Riboflavin metabolism
Organism: an organism or community that the file does not name
9 reactions and 8 genes.
The model file names no subsystems; reactions are grouped by the subsystem or pathway that their identifiers have in BiGG, VMH, KEGG or MetaCyc, so a group may be only a fragment of its pathway.

1. GTP 7 8 8 9 dihydrolase diphosphate forming, EC 3.5.4.25
   3 H2O + GTP -> 3 H+ + Diphosphate + Formate + 2 5 Diamino 6 hydroxy 4 5 phosphoribosylamino pyrimidine  (cytosol)
   Genes: Psychrobacter_sp._S18_bc14__testmultiplegenomes.RAST.CDS.2732 or Psychrobacter_sp._S18_bc14__testmultiplegenomes.RAST.CDS.2490

2. 2 5 Diamino 6 hydroxy 4 5 phosphoribosylamino pyrimidine 2 aminohydrolase, EC 3.5.4.26
   H2O + H+ + 2 5 Diamino 6 hydroxy 4 5 phosphoribosylamino pyrimidine -> Ammonium + 5-Amino-6-(5'-phosphoribosylamino)uracil  (cytosol)
   Genes: Psychrobacter_sp._S18_bc14__testmultiplegenomes.RAST.CDS.2313 or Psychrobacter_sp._S18_bc14__testmultiplegenomes.RAST.CDS.2314 or Psychrobacter_sp._S18_bc14__testmultiplegenomes.RAST.CDS.2315

3. 5 amino 6 5 phosphoribitylaminouracil NADP plus 1 oxidoreductase, EC 1.1.1.193
   NADP+ + 5-Amino-6-(5'-phosphoribitylamino)uracil <-> H+ + NADPH + 5-Amino-6-(5'-phosphoribosylamino)uracil  (cytosol)
   Genes: Psychrobacter_sp._S18_bc14__testmultiplegenomes.RAST.CDS.2313 or Psychrobacter_sp._S18_bc14__testmultiplegenomes.RAST.CDS.2315 or Psychrobacter_sp._S18_bc14__testmultiplegenomes.RAST.CDS.2314

4. D ribulose 5 phosphate formate lyase L 3 4 dihydroxybutan 2 one 4 phosphate forming, EC 4.1.99.12
   D-Ribulose 5-phosphate -> H+ + Formate + 3,4-dihydroxy-2-butanone 4-phosphate  (cytosol)
   Genes: Psychrobacter_sp._S18_bc14__testmultiplegenomes.RAST.CDS.2490

5. 5 amino 6 D ribitylaminouracil butanedionetransferase, EC 2.5.1.78
   4-(1-D-Ribitylamino)-5-aminouracil + 3,4-dihydroxy-2-butanone 4-phosphate -> 2 H2O + H+ + Phosphate + 6,7-Dimethyl-8-(1-D-ribityl)lumazine  (cytosol)
   Genes: Psychrobacter_sp._S18_bc14__testmultiplegenomes.RAST.CDS.2183

6. 6 7 Dimethyl 8 1 D ribityllumazine 6 7 dimethyl 8 1 D ribityllumazine 2 3 butanediyltransferase, EC 2.5.1.9
   H+ + 2 6,7-Dimethyl-8-(1-D-ribityl)lumazine -> Riboflavin + 4-(1-D-Ribitylamino)-5-aminouracil  (cytosol)
   Genes: Psychrobacter_sp._S18_bc14__testmultiplegenomes.RAST.CDS.2312

7. ATP riboflavin 5 phosphotransferase, EC 2.7.1.26
   ATP + Riboflavin <-> H+ + ADP + FMN  (cytosol)
   Genes: Psychrobacter_sp._S18_bc14__testmultiplegenomes.RAST.CDS.1717

8. ATP FMN adenylyltransferase, EC 2.7.7.2
   ATP + FMN -> Diphosphate + FAD  (cytosol)
   Genes: Psychrobacter_sp._S18_bc14__testmultiplegenomes.RAST.CDS.1717

9. 2 5 diamino 6 ribitylamino 43H pyrimidinone 5 phosphate deaminase, EC 3.5.4.-
   H2O + H+ + 2,5-diamino-6-ribitylamino-4(3H)-pyrimidinone 5'-phosphate -> Ammonium + 5-Amino-6-(5'-phosphoribitylamino)uracil  (cytosol)
   Genes: Psychrobacter_sp._S18_bc14__testmultiplegenomes.RAST.CDS.2315 or Psychrobacter_sp._S18_bc14__testmultiplegenomes.RAST.CDS.2314 or Psychrobacter_sp._S18_bc14__testmultiplegenomes.RAST.CDS.2313

Genes: Psychrobacter_sp._S18_bc14__testmultiplegenomes.RAST.CDS.2312, Psychrobacter_sp._S18_bc14__testmultiplegenomes.RAST.CDS.1717, Psychrobacter_sp._S18_bc14__testmultiplegenomes.RAST.CDS.2732, Psychrobacter_sp._S18_bc14__testmultiplegenomes.RAST.CDS.2490, Psychrobacter_sp._S18_bc14__testmultiplegenomes.RAST.CDS.2313, Psychrobacter_sp._S18_bc14__testmultiplegenomes.RAST.CDS.2315, Psychrobacter_sp._S18_bc14__testmultiplegenomes.RAST.CDS.2314, Psychrobacter_sp._S18_bc14__testmultiplegenomes.RAST.CDS.2183